One subsystem of Gut microbiome atlas model msp_0878, a genome-scale metabolic model of Bifidobacterium gallinarum == saeculare  (metagenomic species pangenome msp_0878): 13 reactions.
The model file names no subsystems; reactions are grouped by the subsystem or pathway that their identifiers have in BiGG, VMH, KEGG or MetaCyc, so a group may be only a fragment of its pathway.

1. N6-Acetyl-LL-2,6-diaminoheptanedioate amidohydrolase, EC 3.5.1.47
   H2O + N-acetyl-LL-2,6-diaminopimelate => Acetate + LL-2,6-Diaminopimelate  (cytosol)

2. N-Succinyl-LL-2,6-diaminoheptanedioate amidohydrolase, EC 3.5.1.18
   H2O + N-Succinyl-L-2,6-diaminopimelate <=> Succinate + LL-2,6-Diaminopimelate  (cytosol)

3. LL-2,6-Diaminoheptanedioate 2-epimerase, EC 5.1.1.7
   LL-2,6-Diaminopimelate <=> meso-2,6-Diaminopimelate  (cytosol)

4. meso-2,6-diaminoheptanedioate:NADP+ oxidoreductase (deaminating), EC 1.4.1.16
   H2O + NADP + meso-2,6-Diaminopimelate <=> NADPH + NH3 + H+ + L-2-Amino-6-oxopimelate  (cytosol)

5. UDP-N-acetylmuramoyl-L-alanyl-D-glutamate:meso-2,6-, EC 6.3.2.13
   ATP + meso-2,6-Diaminopimelate + UDP-N-acetylmuramoyl-L-alanyl-D-glutamate => ADP + Phosphate + H+ + UDP-N-acetylmuramoyl-L-alanyl-D-gamma-glutamyl-meso-2-6-diaminopimelate  (cytosol)

6. UDP-N-acetylmuramoyl-L-alanyl-D-glutamyl-meso-2,6-, EC 6.3.2.10, 6.3.2.15
   ATP + Ala-Ala + UDP-N-acetylmuramoyl-L-alanyl-D-gamma-glutamyl-meso-2-6-diaminopimelate => ADP + Phosphate + H+ + UDP-N-acetylmuramoyl-L-alanyl-D-glutamyl-6-carboxy-L-lysyl-D-alanyl- D-alanine  (cytosol)

7. LL-2,6-diaminoheptanedioate:2-oxoglutarate aminotransferase, EC 2.6.1.83
   2-Oxoglutarate + LL-2,6-Diaminopimelate => H2O + L-Glutamate + H+ + tetrahydrodipicolinate  (cytosol)

8. Acetyl-L,L-diaminopimelate aminotransferase, EC 2.6.1.-
   2-Oxoglutarate + N-acetyl-LL-2,6-diaminopimelate <=> L-Glutamate + L-2-Acetamido-6-oxopimelate  (cytosol)

9. N-Succinyl-L-2,6-diaminoheptanedioate:2-ocoglytarate, EC 2.6.1.17
   2-Oxoglutarate + N-Succinyl-L-2,6-diaminopimelate <=> L-Glutamate + N-Succinyl-L-2-amino-6-oxopimelate  (cytosol)

10. Succinyl-CoA:2,3,4,5-tetrahydropyridine-2,6-dicarboxylate, EC 2.3.1.117
   CoA + N-Succinyl-L-2-amino-6-oxopimelate => H2O + Succinyl-CoA + tetrahydrodipicolinate  (cytosol)

11. 2,3,4,5-Tetrahydrodipicolinate:NAD+ oxidoreductase, EC 1.3.1.26
   NAD + tetrahydrodipicolinate <=> NADH + H+ + Dihydrodipicolinate  (cytosol)

12. 2,3,4,5-Tetrahydrodipicolinate:NADP+ oxidoreductase, EC 1.3.1.26
   NADP + tetrahydrodipicolinate <=> NADPH + H+ + Dihydrodipicolinate  (cytosol)

13. Acetyl-CoA:L-2,3,4,5-tetrahydrodipicolinate N2-acetyltransferase, EC 2.3.1.89
   H2O + Acetyl-CoA + tetrahydrodipicolinate <=> CoA + L-2-Acetamido-6-oxopimelate  (cytosol)

Subsystem: Lysine biosynthesis